One subsystem of CL_bin_11_pep (JianfengLiu1/Biohydrogen_GEMs_iMeta), a genome-scale metabolic model of an organism or community that the file does not name: 87 reactions and 52 genes.
The model file names no subsystems; reactions are grouped by the subsystem or pathway that their identifiers have in BiGG, VMH, KEGG or MetaCyc, so a group may be only a fragment of its pathway.

1. 4-amino-4-deoxychorismate synthase, EC 2.6.1.85
   Chorismate + L-Glutamine => 4-amino-4-deoxychorismate + L-Glutamate  (cytosol)
   Genes: CL_bin_11_GM001049
   Rhea 11672, 11673; KEGG R01716; MetaNetX MNXR95440

2. 4-aminobenzoate synthase, EC 4.1.3.38
   4-amino-4-deoxychorismate => 4-Aminobenzoate + H+ + Pyruvate  (cytosol)
   Genes: CL_bin_11_GM001543
   Rhea 16201, 16202; KEGG R05553; MetaNetX MNXR95436

3. Dihydropteroate synthase, EC 2.5.1.15
   4-Aminobenzoate + 6-hydroxymethyl-dihydropterin pyrophosphate => Dihydropteroate + Diphosphate  (cytosol)
   Genes: CL_bin_11_GM002215
   Rhea 19949, 19950; KEGG R03067; MetaNetX MNXR140085

4. Dihydrofolate synthase, EC 6.3.2.12, 6.3.2.17
   ATP + Dihydropteroate + L-Glutamate => ADP + 7,8-Dihydrofolate + H+ + Phosphate  (cytosol)
   Rhea 23584, 23585; KEGG R02237; MetaNetX MNXR140043

5. Dihydrofolate reductase, EC 1.5.1.3
   7,8-Dihydrofolate + H+ + Nicotinamide adenine dinucleotide phosphate - reduced <=> Nicotinamide adenine dinucleotide phosphate + 5,6,7,8-Tetrahydrofolate  (cytosol)
   Genes: CL_bin_11_GM002215
   Rhea 15009, 15010; KEGG R00939; MetaNetX MNXR97401

6. 1-deoxy-D-xylulose 5-phosphate synthase, EC 2.2.1.7
   Glyceraldehyde 3-phosphate + H+ + Pyruvate => CO2 + 1-deoxy-D-xylulose 5-phosphate  (cytosol)
   Rhea http://identifiers.org/rhea/12605,http://identifiers.org/rhea/12606,http://identifiers.org/rhea/12607,http://identifiers.org/rhea/12608

7. 1-deoxy-D-xylulose reductoisomerase, EC 1.1.1.267
   1-deoxy-D-xylulose 5-phosphate + H+ + Nicotinamide adenine dinucleotide phosphate - reduced => 2-C-methyl-D-erythritol 4-phosphate + Nicotinamide adenine dinucleotide phosphate  (cytosol)
   Genes: CL_bin_11_GM002102
   Rhea 13717, 13718; KEGG R05688; MetaNetX MNXR97830

8. 2-C-methyl-D-erythritol 4-phosphate cytidylyltransferase, EC 2.7.7.60
   2-C-methyl-D-erythritol 4-phosphate + CTP + H+ => 4-(cytidine 5'-diphospho)-2-C-methyl-D-erythritol + Diphosphate  (cytosol)
   Genes: CL_bin_11_GM002296
   Rhea 13429, 13430; KEGG R05633; MetaNetX MNXR96807

9. 4-(cytidine 5'-diphospho)-2-C-methyl-D-erythritol kinase, EC 2.7.1.148
   4-(cytidine 5'-diphospho)-2-C-methyl-D-erythritol + ATP => 2-phospho-4-(cytidine 5'-diphospho)-2-C-methyl-D-erythritol + ADP + H+  (cytosol)
   Rhea 18437, 18438; KEGG R05634; MetaNetX MNXR96558

10. 2-C-methyl-D-erythritol 2,4-cyclodiphosphate synthase, EC 4.6.1.12
   2-phospho-4-(cytidine 5'-diphospho)-2-C-methyl-D-erythritol => 2-C-methyl-D-erythritol 2,4-cyclodiphosphate + CMP  (cytosol)
   Genes: CL_bin_11_GM002297
   Rhea 23864, 23865; KEGG R05637; MetaNetX MNXR101424

11. 2C-methyl-D-erythritol 2,4 cyclodiphosphate dehydratase
   2-C-methyl-D-erythritol 2,4-cyclodiphosphate + Nicotinamide adenine dinucleotide - reduced => 1-hydroxy-2-methyl-2-(E)-butenyl 4-diphosphate + H2O + Nicotinamide adenine dinucleotide  (cytosol)
   Genes: CL_bin_11_GM002104
   MetaNetX MNXR101448

12. 1-hydroxy-2-methyl-2-(E)-butenyl 4-diphosphate reductase (dmpp), EC 1.17.1.2
   1-hydroxy-2-methyl-2-(E)-butenyl 4-diphosphate + H+ + Nicotinamide adenine dinucleotide - reduced => Dimethylallyl diphosphate + H2O + Nicotinamide adenine dinucleotide  (cytosol)
   Genes: CL_bin_11_GM000937 or CL_bin_11_GM001812
   MetaNetX MNXR97524

13. Dimethylallyltranstransferase, EC 2.5.1.1
   Dimethylallyl diphosphate + Isopentenyl diphosphate => Geranyl diphosphate + Diphosphate  (cytosol)
   Genes: CL_bin_11_GM000297 or CL_bin_11_GM000642
   Rhea 22408, 22409; KEGG R01658; MetaNetX MNXR97512

14. Geranyltranstransferase, EC 2.5.1.10
   Geranyl diphosphate + Isopentenyl diphosphate => Farnesyl diphosphate + Diphosphate  (cytosol)
   Genes: CL_bin_11_GM000297 or CL_bin_11_GM000642
   Rhea 19361, 19362; KEGG R02003; MetaNetX MNXR99634

15. Octaprenyl pyrophosphate synthase, EC 2.5.1.90
   Farnesyl diphosphate + 5 Isopentenyl diphosphate => All-trans-Octaprenyl diphosphate + 5 Diphosphate  (cytosol)
   Genes: CL_bin_11_GM000642
   Rhea 27798, 27799; KEGG R09248; MetaNetX MNXR102153

16. 1,4-dihydroxy-2-naphthoate octaprenyltransferase, EC 2.5.1.74
   1,4-Dihydroxy-2-naphthoate + H+ + All-trans-Octaprenyl diphosphate => 2-Demethylmenaquinol 8 + CO2 + Diphosphate  (cytosol)
   Genes: CL_bin_11_GM000438 and CL_bin_11_GM000439
   Rhea 30099, 30100; MetaNetX MNXR97408

17. S-adenosylmethione:2-demthylmenaquinole methyltransferase (menaquinone 8), EC 2.1.1.163
   2-Demethylmenaquinol 8 + S-Adenosyl-L-methionine => S-Adenosyl-L-homocysteine + H+ + Menaquinol 8  (cytosol)
   Genes: CL_bin_11_GM001648
   Rhea 30063, 30064; MetaNetX MNXR95819

18. Hydroxybenzoate octaprenyltransferase, EC 2.5.1.39
   4-Hydroxybenzoate + All-trans-Octaprenyl diphosphate => 3-Octaprenyl-4-hydroxybenzoate + Diphosphate  (cytosol)
   Rhea 27782, 27783; KEGG R05615; MetaNetX MNXR100566

19. Octaprenyl-hydroxybenzoate decarboxylase, EC 4.1.1.98
   3-Octaprenyl-4-hydroxybenzoate + H+ => 2-Octaprenylphenol + CO2  (cytosol)
   Genes: CL_bin_11_GM000439 or CL_bin_11_GM001647 or (CL_bin_11_GM000439 and CL_bin_11_GM001647)
   Rhea 27778, 27779; KEGG R04986; MetaNetX MNXR102201

20. 2-Octaprenylphenol hydroxylase
   2-Octaprenylphenol + 0.5 O2 => 2-Octaprenyl-6-hydroxyphenol  (cytosol)
   Genes: CL_bin_11_GM001040
   MetaNetX MNXR102203

21. Undecaprenyl diphosphate synthase, EC 2.5.1.31
   Farnesyl diphosphate + 8 Isopentenyl diphosphate + H+ => 8 Diphosphate + Undecaprenyl diphosphate  (cytosol)
   Genes: CL_bin_11_GM002101
   MetaNetX MNXR105043

22. 1-hydroxy-2-methyl-2-(E)-butenyl 4-diphosphate reductase (ipdp), EC 1.17.1.2
   1-hydroxy-2-methyl-2-(E)-butenyl 4-diphosphate + H+ + Nicotinamide adenine dinucleotide - reduced => H2O + Isopentenyl diphosphate + Nicotinamide adenine dinucleotide  (cytosol)
   Genes: CL_bin_11_GM000937 or CL_bin_11_GM001812
   MetaNetX MNXR100874

23. Pyridoxine 5'-phosphate synthase
   1-deoxy-D-xylulose 5-phosphate + Nicotinamide adenine dinucleotide + O-Phospho-4-hydroxy-L-threonine => CO2 + 2 H2O + H+ + Nicotinamide adenine dinucleotide - reduced + Pyridoxine 5'-phosphate + Phosphate  (cytosol)
   Genes: CL_bin_11_GM002449
   MetaNetX MNXR102439

24. Pyridoxine 5'-phosphate oxidase (anaerboic
   Nicotinamide adenine dinucleotide + Pyridoxine 5'-phosphate => H+ + Nicotinamide adenine dinucleotide - reduced + Pyridoxal 5'-phosphate  (cytosol)
   MetaNetX MNXR102437

25. Pyridoxal 5-phosphate phosphatase, EC 3.1.3.74
   H2O + Pyridoxal 5'-phosphate => Phosphate + Pyridoxal  (cytosol)
   Genes: CL_bin_11_GM000022 or CL_bin_11_GM002419
   Rhea 20533, 20534; KEGG R00173; MetaNetX MNXR103368

26. Pyridoxal kinase, EC 2.7.1.35
   ATP + Pyridoxal => ADP + H+ + Pyridoxal 5'-phosphate  (cytosol)
   Rhea 10224, 10225; KEGG R00174; MetaNetX MNXR103361

27. Pyridoxine 5-phosphate phosphatase, EC 3.1.3.74
   H2O + Pyridoxine 5'-phosphate => Phosphate + Pyridoxine  (cytosol)
   Genes: CL_bin_11_GM000022
   Rhea 25112, 25113; KEGG R01911; MetaNetX MNXR102440

28. Pyridoxine kinase, EC 2.7.1.35
   ATP + Pyridoxine => ADP + H+ + Pyridoxine 5'-phosphate  (cytosol)
   Rhea 25108, 25109; KEGG R01909; MetaNetX MNXR103362

29. Glutamyl-tRNA synthetase, EC 6.1.1.17, 6.1.1.24
   ATP + L-Glutamate + TRNA (Glu) => AMP + L-Glutamyl-tRNA(Glu) + Diphosphate  (cytosol)
   Genes: CL_bin_11_GM001554
   KEGG R05578; MetaNetX MNXR100295

30. Glutamyl-tRNA reductase, EC 1.2.1.70
   L-Glutamyl-tRNA(Glu) + H+ + Nicotinamide adenine dinucleotide phosphate - reduced => L-Glutamate 1-semialdehyde + Nicotinamide adenine dinucleotide phosphate + TRNA (Glu)  (cytosol)
   Genes: CL_bin_11_GM000733
   KEGG R04109; MetaNetX MNXR100294

31. Glutamate-1-semialdehyde aminotransferase, EC 5.4.3.8
   L-Glutamate 1-semialdehyde <=> 5-Amino-4-oxopentanoate  (cytosol)
   Genes: CL_bin_11_GM002088
   Rhea 14265, 14266; KEGG R02272; MetaNetX MNXR99850

32. Porphobilinogen synthase, EC 4.2.1.24
   2 5-Amino-4-oxopentanoate => 2 H2O + H+ + Porphobilinogen  (cytosol)
   Rhea 24064, 24065; KEGG R00036; MetaNetX MNXR103095

33. Hydroxymethylbilane synthase, EC 2.5.1.61, 4.3.1.8
   H2O + 4 Porphobilinogen => Hydroxymethylbilane + 4 Ammonium  (cytosol)
   Genes: CL_bin_11_GM002087
   Rhea 13185, 13186; KEGG R00084; MetaNetX MNXR100658

34. Uroporphyrinogen-III synthase, EC 4.2.1.75
   Hydroxymethylbilane => H2O + Uroporphyrinogen III  (cytosol)
   Rhea 18965, 18966; KEGG R03165; MetaNetX MNXR105139

35. Uroporphyrinogen methyltransferase, EC 2.1.1.107
   2 S-Adenosyl-L-methionine + Uroporphyrinogen III => 2 S-Adenosyl-L-homocysteine + Dihydrosirohydrochlorin + H+  (cytosol)
   Genes: CL_bin_11_GM000183
   Rhea 32459, 32460; KEGG R03194; MetaNetX MNXR105137

36. Sirohydrochlorin dehydrogenase (NAD), EC 1.3.1.76
   Dihydrosirohydrochlorin + Nicotinamide adenine dinucleotide => H+ + Nicotinamide adenine dinucleotide - reduced + Sirohydrochlorin  (cytosol)
   Genes: CL_bin_11_GM000183
   Rhea 15613, 15614; KEGG R03947; MetaNetX MNXR104373

37. Sirohydrochlorin ferrochelatase, EC 4.99.1.4
   Fe2+ + Sirohydrochlorin => 3 H+ + Siroheme  (cytosol)
   Genes: CL_bin_11_GM000183
   Rhea 24360, 24361; KEGG R02864; MetaNetX MNXR104375

38. O-Phospho-4-hydroxy-L-threonine:2-oxoglutarate aminotransferase, EC 2.6.1.52
   L-Glutamate + 2-Oxo-3-hydroxy-4-phosphobutanoate <=> 2-Oxoglutarate + O-Phospho-4-hydroxy-L-threonine  (cytosol)
   Rhea 16573, 16574; KEGG R05085; MetaNetX MNXR102169

39. Aspartate 1-decarboxylase, EC 4.1.1.11, 4.1.1.15
   L-Aspartate + H+ => Beta-Alanine + CO2  (cytosol)
   Genes: CL_bin_11_GM001068
   Rhea 19497, 19498; KEGG R00489; MetaNetX MNXR96077

40. Pantothenate synthase, EC 6.3.2.1
   Beta-Alanine + ATP + (R)-Pantoate => AMP + H+ + (R)-Pantothenate + Diphosphate  (cytosol)
   Genes: CL_bin_11_GM001274
   Rhea 10912, 10913; KEGG R02473; MetaNetX MNXR102345

41. Pantothenate kinase, EC 2.7.1.33
   ATP + (R)-Pantothenate => D-4'-Phosphopantothenate + ADP + H+  (cytosol)
   Genes: CL_bin_11_GM000045
   Rhea 16373, 16374; KEGG R03018; MetaNetX MNXR103050

42. Phosphopantothenate-cysteine ligase, EC 6.3.2.5
   D-4'-Phosphopantothenate + CTP + L-Cysteine => N-((R)-4-Phosphopantothenoyl)-L-cysteine + CMP + H+ + Diphosphate  (cytosol)
   Genes: CL_bin_11_GM000836
   Rhea 19397, 19398; KEGG R04231; MetaNetX MNXR103119

43. Phosphopantothenoylcysteine decarboxylase, EC 4.1.1.36
   N-((R)-4-Phosphopantothenoyl)-L-cysteine + H+ => CO2 + Pantetheine 4'-phosphate  (cytosol)
   Genes: CL_bin_11_GM000836
   Rhea 16793, 16794; KEGG R03269; MetaNetX MNXR103098

44. Pantetheine-phosphate adenylyltransferase, EC 2.7.7.3
   ATP + H+ + Pantetheine 4'-phosphate => Dephospho-CoA + Diphosphate  (cytosol)
   Genes: CL_bin_11_GM000702
   Rhea 19801, 19802; KEGG R03035; MetaNetX MNXR95892

45. Dephospho-CoA kinase, EC 2.7.1.24
   ATP + Dephospho-CoA => ADP + Coenzyme A + H+  (cytosol)
   Rhea 18245, 18246; KEGG R00130; MetaNetX MNXR97762

46. L-aspartate oxidase
   L-Aspartate + Ubiquinone-8 => H+ + Iminoaspartate + Ubiquinol-8  (cytosol)
   Genes: CL_bin_11_GM001766
   Rhea 28683, 28684; MetaNetX MNXR96091

47. Quinolinate synthase, EC 2.5.1.72
   Dihydroxyacetone phosphate + Iminoaspartate => 2 H2O + Phosphate + Quinolinate  (cytosol)
   Genes: CL_bin_11_GM001069
   Rhea 25888, 25889; KEGG R04292; MetaNetX MNXR103400

48. Nicotinate-nucleotide diphosphorylase (carboxylating), EC 2.4.2.19
   2 H+ + 5-Phospho-alpha-D-ribose 1-diphosphate + Quinolinate => CO2 + Nicotinate D-ribonucleotide + Diphosphate  (cytosol)
   Genes: CL_bin_11_GM001070
   Rhea 12733, 12734; KEGG R03348; MetaNetX MNXR101980

49. L-aspartate oxidase
   L-Aspartate + Menaquinone 8 => H+ + Iminoaspartate + Menaquinol 8  (cytosol)
   Genes: CL_bin_11_GM001766
   Rhea 29191, 29192; MetaNetX MNXR96092

50. L-aspartate oxidase, EC 1.5.99
   L-Aspartate + Fumarate => H+ + Iminoaspartate + Succinate  (cytosol)
   Genes: CL_bin_11_GM001766
   Rhea 30043, 30044; MetaNetX MNXR96093

51. L-aspartate oxidase, EC 1.4.3.16
   L-Aspartate + O2 => Hydrogen peroxide + H+ + Iminoaspartate  (cytosol)
   Genes: CL_bin_11_GM001766
   Rhea 25876, 25877; KEGG R00481; MetaNetX MNXR96094

52. Biotin synthase, EC 2.8.1.6
   Dethiobiotin + 2 Sulfur <=> Biotin + Hydrogen sulfide  (cytosol)
   Genes: CL_bin_11_GM000538
   MetaNetX MNXR138148

53. Chorismate pyruvate lyase, EC 4.1.3.40
   Chorismate => 4-Hydroxybenzoate + Pyruvate  (cytosol)
   Rhea 16505, 16506; KEGG R01302; MetaNetX MNXR96711

54. 3,4-Dihydroxy-2-butanone-4-phosphate synthase, EC 4.1.99.12
   D-Ribulose 5-phosphate => 3,4-dihydroxy-2-butanone 4-phosphate + Formate  (cytosol)
   Genes: CL_bin_11_GM002313
   KEGG R07281; MetaNetX MNXR97178

55. Riboflavin synthase, EC 2.5.1.78, 2.5.1.9
   4-(1-D-Ribitylamino)-5-aminouracil + 3,4-dihydroxy-2-butanone 4-phosphate => 6,7-Dimethyl-8-(1-D-ribityl)lumazine + 2 H2O + Phosphate  (cytosol)
   Genes: CL_bin_11_GM001243
   KEGG R04457; MetaNetX MNXR97501

56. Riboflavin synthase, EC 2.5.1.9
   2 6,7-Dimethyl-8-(1-D-ribityl)lumazine => 4-(1-D-Ribitylamino)-5-aminouracil + Riboflavin C17H20N4O6  (cytosol)
   Genes: CL_bin_11_GM001243
   Rhea 20772, 20773; KEGG R00066; MetaNetX MNXR103430

57. Riboflavin kinase, EC 2.7.1.26
   ATP + Riboflavin C17H20N4O6 => ADP + FMN C17H19N4O9P + H+  (cytosol)
   Genes: CL_bin_11_GM001603
   Rhea 14357, 14358; KEGG R00549; MetaNetX MNXR103429

58. FMN adenylyltransferase, EC 2.7.7.2
   ATP + FMN C17H19N4O9P + H+ => Flavin adenine dinucleotide oxidized + Diphosphate  (cytosol)
   Genes: CL_bin_11_GM001603
   Rhea 17237, 17238; KEGG R00161; MetaNetX MNXR95501

59. 1-Deoxy-D-xylulose kinase, EC 2.7.1
   ATP + 1-deoxy-D-xylulose => ADP + 1-deoxy-D-xylulose 5-phosphate + H+  (cytosol)
   Genes: CL_bin_11_GM002069
   Rhea 27990, 27991; MetaNetX MNXR97832

60. Erythrose 4-phosphate dehydrogenase, EC 1.2.1.72
   D-Erythrose 4-phosphate + H2O + Nicotinamide adenine dinucleotide <=> 4-Phospho-D-erythronate + 2 H+ + Nicotinamide adenine dinucleotide - reduced  (cytosol)
   Genes: CL_bin_11_GM001383
   Rhea 12056, 12057; KEGG R01825; MetaNetX MNXR97842

61. Erythronate 4-phosphate (4per) dehydrogenase, EC 1.1.1.290
   4-Phospho-D-erythronate + Nicotinamide adenine dinucleotide <=> H+ + Nicotinamide adenine dinucleotide - reduced + 2-Oxo-3-hydroxy-4-phosphobutanoate  (cytosol)
   Rhea 18829, 18830; KEGG R04210; MetaNetX MNXR102495

62. GDP diphosphokinase, EC 2.7.6.5
   ATP + GDP => AMP + H+ + Guanosine 3',5'-bis(diphosphate)  (cytosol)
   Genes: CL_bin_11_GM000844
   Rhea 28098, 28099; MetaNetX MNXR100088

63. Guanosine-3',5'-bis(diphosphate) 3'-diphosphatase, EC 3.1.7.2
   H2O + Guanosine 3',5'-bis(diphosphate) => GDP + Diphosphate  (cytosol)
   Genes: CL_bin_11_GM000549 or CL_bin_11_GM000844
   Rhea 14253, 14254; KEGG R00336; MetaNetX MNXR103109

64. Glutathione oxidoreductase, EC 1.8.1.7
   Oxidized glutathione + H+ + Nicotinamide adenine dinucleotide phosphate - reduced <=> 2 Reduced glutathione + Nicotinamide adenine dinucleotide phosphate  (cytosol)
   Rhea 11740, 11741; KEGG R00115; MetaNetX MNXR100098

65. GTP cyclohydrolase I, EC 3.5.4.16
   GTP + H2O => 2-Amino-4-hydroxy-6-(erythro-1,2,3-trihydroxypropyl)dihydropteridine triphosphate + Formate + H+  (cytosol)
   Genes: CL_bin_11_GM002516
   Rhea 17473, 17474; KEGG R00424; MetaNetX MNXR100453

66. Dihydroneopterin triphosphate pyrophosphatase, EC 3.6.1.67
   2-Amino-4-hydroxy-6-(erythro-1,2,3-trihydroxypropyl)dihydropteridine triphosphate + H2O => Dihydroneopterin monophosphate + H+ + Diphosphate  (cytosol)
   Genes: CL_bin_11_GM000195 or CL_bin_11_GM001341
   Rhea 25302, 25303; KEGG R04638; MetaNetX MNXR97680

67. Dihydroneopterin monophosphate dephosphorylase, EC 3.6.1.-
   Dihydroneopterin monophosphate + H2O => Dihydroneopterin + Phosphate  (cytosol)
   Genes: CL_bin_11_GM000195
   Rhea 25306, 25307; KEGG R04621; MetaNetX MNXR126238

68. Dihydroneopterin aldolase reversible, EC 4.1.2.25
   Dihydroneopterin <=> 6-hydroxymethyl dihydropterin + Glycolaldehyde  (cytosol)
   Rhea 10540, 10541; KEGG R03504; MetaNetX MNXR125603

69. GTP cyclohydrolase II (25drapp), EC 3.5.4.25
   GTP + 3 H2O => 2,5-Diamino-6-(ribosylamino)-4-(3H)-pyrimidinone 5'-phosphate + Formate + 2 H+ + Diphosphate  (cytosol)
   Genes: CL_bin_11_GM002313
   Rhea 23704, 23705; KEGG R00425; MetaNetX MNXR100455

70. Diaminohydroxyphosphoribosylaminopryrimidine deaminase (25drapp), EC 3.5.4.26
   2,5-Diamino-6-(ribosylamino)-4-(3H)-pyrimidinone 5'-phosphate + H2O + H+ => 5-Amino-6-(5'-phosphoribosylamino)uracil + Ammonium  (cytosol)
   Genes: CL_bin_11_GM001242
   Rhea 21868, 21869; KEGG R03459; MetaNetX MNXR97435

71. 5-amino-6-(5-phosphoribosylamino)uracil reductase, EC 1.1.1.193
   5-Amino-6-(5'-phosphoribosylamino)uracil + H+ + Nicotinamide adenine dinucleotide phosphate - reduced => 5-Amino-6-(5'-phosphoribitylamino)uracil + Nicotinamide adenine dinucleotide phosphate  (cytosol)
   Genes: CL_bin_11_GM001242
   Rhea 17845, 17846; KEGG R03458; MetaNetX MNXR95898

72. Pyrimidine phosphatase, EC 3.1.3.-, 3.1.3.104
   5-Amino-6-(5'-phosphoribitylamino)uracil + H2O => 4-(1-D-Ribitylamino)-5-aminouracil + Phosphate  (cytosol)
   Rhea 25197, 25198; KEGG R07280; MetaNetX MNXR96145

73. GTP diphosphokinase, EC 2.7.6.5
   ATP + GTP => AMP + Guanosine 3'-diphosphate 5'-triphosphate + H+  (cytosol)
   Genes: CL_bin_11_GM000844
   Rhea 22088, 22089; KEGG R00429; MetaNetX MNXR100457

74. Guanosine 3'-diphosphate 5'-triphosphate 3'-diphosphatase, EC 3.1.7.2
   Guanosine 3'-diphosphate 5'-triphosphate + H2O => GTP + Diphosphate  (cytosol)
   Genes: CL_bin_11_GM000549
   Rhea 33055, 33056; MetaNetX MNXR100094

75. L threonine kinase, EC 2.7.1.177
   ATP + L-Threonine => ADP + H+ + L-Threonine O-3-phosphate  (cytosol)
   Genes: CL_bin_11_GM002025
   Rhea 33707, 33708; KEGG R06531; MetaNetX MNXR101251

76. 3-methyl-2-oxobutanoate hydroxymethyltransferase, EC 2.1.2.11
   3-Methyl-2-oxobutanoate + H2O + 5,10-Methylenetetrahydrofolate => 2-Dehydropantoate + 5,6,7,8-Tetrahydrofolate  (cytosol)
   Rhea 11824, 11825; KEGG R01226; MetaNetX MNXR101702

77. 2-dehydropantoate 2-reductase, EC 1.1.1.169
   2-Dehydropantoate + H+ + Nicotinamide adenine dinucleotide phosphate - reduced => Nicotinamide adenine dinucleotide phosphate + (R)-Pantoate  (cytosol)
   Rhea 16233, 16234; KEGG R02472; MetaNetX MNXR97779

78. NAD diphosphatase, EC 3.6.1.22, 3.6.1.9
   H2O + Nicotinamide adenine dinucleotide => AMP + 2 H+ + NMN  (cytosol)
   Genes: CL_bin_11_GM000709
   Rhea 11800, 11801; KEGG R00103; MetaNetX MNXR101861

79. Nicotinamide-nucleotide adenylyltransferase, EC 2.7.7.1, 2.7.7.18
   ATP + H+ + NMN => Nicotinamide adenine dinucleotide + Diphosphate  (cytosol)
   Genes: CL_bin_11_GM000231
   Rhea 21360, 21361; KEGG R00137; MetaNetX MNXR95841

80. Nicotinamide-nucleotide amidase, EC 3.5.1.42
   H2O + NMN => Ammonium + Nicotinate D-ribonucleotide  (cytosol)
   Genes: CL_bin_11_GM000625
   Rhea 12400, 12401; KEGG R02322; MetaNetX MNXR101969

81. NAD kinase, EC 2.7.1.23
   ATP + Nicotinamide adenine dinucleotide => ADP + H+ + Nicotinamide adenine dinucleotide phosphate  (cytosol)
   Genes: CL_bin_11_GM002498
   Rhea 18629, 18630; KEGG R00104; MetaNetX MNXR101882

82. NAD synthase (nh3), EC 6.3.1.5, 6.3.5.1
   ATP + Deamino-NAD+ + Ammonium => AMP + H+ + Nicotinamide adenine dinucleotide + Diphosphate  (cytosol)
   Genes: CL_bin_11_GM002367 and CL_bin_11_GM002368
   Rhea 21188, 21189; KEGG R00189; MetaNetX MNXR101897

83. Naphthoate synthase, EC 4.1.3.36
   O-Succinylbenzoyl-CoA => Coenzyme A + 1,4-Dihydroxy-2-naphthoate  (cytosol)
   Rhea 15525, 15526; KEGG R04150; MetaNetX MNXR102012

84. 4-amino-2-methyl-5-phosphomethylpyrimidine synthetase
   5-amino-1-(5-phospho-D-ribosyl)imidazole + H2O + Nicotinamide adenine dinucleotide => 4-Amino-2-methyl-5-phosphomethylpyrimidine + 2 Formate + 3 H+ + Nicotinamide adenine dinucleotide - reduced  (cytosol)

85. Phosphomethylpyrimidine kinase, EC 2.7.4.7
   4-Amino-2-methyl-5-phosphomethylpyrimidine + ATP => 2-Methyl-4-amino-5-hydroxymethylpyrimidine diphosphate + ADP  (cytosol)

86. Thiamine-phosphate diphosphorylase, EC 2.5.1.3
   2-Methyl-4-amino-5-hydroxymethylpyrimidine diphosphate + 4-Methyl-5-(2-phosphoethyl)-thiazole + H+ => Diphosphate + Thiamin monophosphate  (cytosol)
   Rhea http://identifiers.org/rhea/22328,http://identifiers.org/rhea/22329,http://identifiers.org/rhea/22330,http://identifiers.org/rhea/22331

87. Thiamine-phosphate kinase, EC 2.7.4.16
   Thiamin monophosphate + ATP => ADP + Thiamine diphosphate  (cytosol)
   Rhea http://identifiers.org/rhea/15913,http://identifiers.org/rhea/15914,http://identifiers.org/rhea/15915,http://identifiers.org/rhea/15916

Genes: CL_bin_11_GM001543, CL_bin_11_GM001049, CL_bin_11_GM001648, CL_bin_11_GM001242, CL_bin_11_GM001068, CL_bin_11_GM001766, CL_bin_11_GM000538, CL_bin_11_GM002313, CL_bin_11_GM002215, CL_bin_11_GM000438, CL_bin_11_GM000439, CL_bin_11_GM000297, CL_bin_11_GM000642, CL_bin_11_GM000937, CL_bin_11_GM001812, CL_bin_11_GM000195, CL_bin_11_GM001341, CL_bin_11_GM002102, CL_bin_11_GM002069, CL_bin_11_GM001383, CL_bin_11_GM001603, CL_bin_11_GM002088, CL_bin_11_GM000844, CL_bin_11_GM000549, CL_bin_11_GM000733, CL_bin_11_GM001554, CL_bin_11_GM002516, CL_bin_11_GM002087, CL_bin_11_GM002025, CL_bin_11_GM002104, CL_bin_11_GM002297, CL_bin_11_GM002296, CL_bin_11_GM000709, CL_bin_11_GM002498, CL_bin_11_GM002367, CL_bin_11_GM002368, CL_bin_11_GM000231, CL_bin_11_GM000625, CL_bin_11_GM001070, CL_bin_11_GM001647, CL_bin_11_GM001040, CL_bin_11_GM001274, CL_bin_11_GM002449, CL_bin_11_GM000022, CL_bin_11_GM000045, CL_bin_11_GM000836, CL_bin_11_GM000702, CL_bin_11_GM002419, CL_bin_11_GM001069, CL_bin_11_GM001243, CL_bin_11_GM000183, CL_bin_11_GM002101

Subsystem: Cofactor and Prosthetic Group Biosynthesis